One subsystem of AGORA2 Bifidobacterium longum longum CCUG 52486, a genome-scale metabolic model of Bifidobacterium longum longum CCUG 52486, version 2.01: 15 reactions and 14 genes.

reaction | equation | compartment | EC | gene rule | PMID
L-2-amino-3-oxobutanoate decarboxylation (spontaneous) | L-2-amino-3-oxobutanoic acid + H+ → ammonioacetone + CO2 | cytosol | 1.1.1.381 | - | -
aspartate kinase, irreversible | L-aspartate + ATP → 4-Phospho-L-aspartate + ADP | cytosol | - | 537937.5.487.peg or 537937.5.488.peg | -
aspartate-semialdehyde dehydrogenase | L-Aspartate 4-semialdehyde + NADP+ + phosphate ⇌ 4-Phospho-L-aspartate + H+ + NADPH | cytosol | 1.2.1.11 | 537937.5.486_2.peg | -
glycine cleavage complex | S-Aminomethyldihydrolipoylprotein + 5,6,7,8-Tetrahydrofolate → Dihydrolipolprotein + 5,10-Methylenetetrahydrofolate + Ammonium | cytosol | 2.1.2.10 | 537937.5.peg.219 | -
glycine-cleavage complex | Dihydrolipolprotein + NAD+ → H+ + Lipoylprotein + NADH | cytosol | 1.8.1.4 | 537937.5.peg.219 or 537937.5.peg.219 or 537937.5.peg.58 | -
Glycine Hydroxymethyltransferase, Reversible | L-serine + 5,6,7,8-Tetrahydrofolate ⇌ Glycine + H2O + 5,10-Methylenetetrahydrofolate | cytosol | 2.1.2.1 | 537937.5.16.peg | -
homoserine dehydrogenase (NADH) | L-homoserine + NAD+ ⇌ L-Aspartate 4-semialdehyde + H+ + NADH | cytosol | 1.1.1.3 | 537937.5.1855.peg | -
homoserine dehydrogenase (NADPH) | L-homoserine + NADP+ ⇌ L-Aspartate 4-semialdehyde + H+ + NADPH | cytosol | 1.1.1.3 | 537937.5.1855.peg | -
homoserine kinase | ATP + L-homoserine → ADP + H+ + O-phosphonato-L-homoserine(2-) | cytosol | 2.7.1.39 | 537937.5.1854_6.peg | -
Threonine Synthase | H2O + O-phosphonato-L-homoserine(2-) → phosphate + L-threonine | cytosol | 4.2.3.1 | 537937.5.17.peg | -
Threonine aldolase | L-threonine → Acetaldehyde + Glycine | cytosol | - | 537937.5.86.peg | -
L-Threonine Deaminase | L-threonine → 2-Oxobutanoate + Ammonium | cytosol | 4.3.1.19 | 537937.5.687_2.peg | -
3-Phospho-D-glycerateNAD+ 2-oxidoreductase | 3-Phospho-D-glycerate + NAD+ ⇌ 3-phosphonatooxypyruvate(3-) + H+ + NADH | cytosol | 1.1.1.95 | 537937.5.1357.peg | -
Phosphoserine Transaminase | 3-phosphonatooxypyruvate(3-) + L-glutamate → 2-Oxoglutarate + O-Phospho-L-serine | cytosol | 2.6.1.52 | 537937.5.1195_2.peg | -
Phosphoserine Phosphatase (L-Serine) | H2O + O-Phospho-L-serine → phosphate + L-serine | cytosol | 3.1.3.3 | 537937.5.1927_4.peg | -

Genes: 537937.5.486_2.peg, 537937.5.487.peg, 537937.5.488.peg, 537937.5.peg.219, 537937.5.peg.58, 537937.5.16.peg, 537937.5.1855.peg, 537937.5.1854_6.peg, 537937.5.1357.peg, 537937.5.1195_2.peg, 537937.5.1927_4.peg, 537937.5.86.peg, 537937.5.687_2.peg, 537937.5.17.peg

Subsystem: Glycine, serine, alanine, and threonine metabolism